AGORA 1.03 Yersinia rohdei ATCC 43380: genome-scale metabolic model of Yersinia rohdei ATCC 43380
AGORA reconstructs the metabolism of human gut microbes semi-automatically (Magnusdottir et al. 2017, PMID 27893703).

The model has 1705 reactions, 1357 metabolites and 1195 genes. Metabolites by compartment: cytosol 1180, extracellular space 177.

Subsystems (reactions, genes):
- Transport, extracellular: 216, 221
- Glycerophospholipid metabolism: 190, 30
- Exchange/demand reaction: 186, 101
- Fatty acid synthesis: 131, 17
- Nucleotide interconversion: 84, 50
- Arginine and proline metabolism: 38, 46
- Cell wall biosynthesis: 37, 25
- Vitamin B12 metabolism: 35, 41
- Glycolysis/gluconeogenesis: 34, 39
- Folate metabolism: 31, 22
- Valine, leucine, and isoleucine metabolism: 30, 26
- Methionine and cysteine metabolism: 30, 30
- Lipopolysaccharide biosynthesis: 30, 18
- Ubiquinone and other terpenoid-quinone biosynthesis: 28, 25
- Pentose phosphate pathway: 26, 28
- Pyrimidine synthesis: 25, 19
- Citric acid cycle: 23, 40
- Pyruvate metabolism: 23, 31
- Glycine, serine, alanine, and threonine metabolism: 23, 32
- Starch and sucrose metabolism: 21, 16
- NAD metabolism: 21, 21
- Reactions with no subsystem: 20, 41
- Biotin metabolism: 19, 13
- Histidine metabolism: 19, 19
- Peptide metabolism: 18, 6
- Pentose and glucuronate interconversions: 15, 18
- Aminosugar metabolism: 15, 19
- Vitamin B2 metabolism: 15, 14
- Pyrimidine catabolism: 15, 12
- Vitamin B6 metabolism: 14, 15
- Tryptophan metabolism: 14, 12
- Phenylalanine metabolism: 14, 27
- Terpenoid backbone biosynthesis: 14, 10
- CoA synthesis: 13, 12
- Purine synthesis: 13, 13
- Fructose and mannose metabolism: 13, 13
- Purine catabolism: 12, 11
- Alanine and aspartate metabolism: 12, 21
- Propanoate metabolism: 11, 15
- Fatty acid oxidation: 10, 8
- Thiamine metabolism: 10, 9
- Glutamate metabolism: 10, 14
- Sulfur metabolism: 9, 17
- Heme synthesis: 9, 8
- Galactose metabolism: 9, 13
- Nitrogen metabolism: 9, 18
- Inositol phosphate metabolism: 8, 5
- Lysine metabolism: 8, 8
- Glutathione metabolism: 8, 11
- Urea cycle: 8, 13
- Tyrosine metabolism: 7, 6
- Glyoxylate and dicarboxylate metabolism: 7, 12
- Unassigned: 6, 5
- Plant polysaccharide degradation: 5, 3
- Butanoate metabolism: 4, 4
- beta-Alanine metabolism: 4, 4
- Nucleotide salvage pathway: 4, 4
- Cholesterol metabolism: 4, 3
- Methane metabolism: 3, 2
- Oxidative phosphorylation: 3, 5
- Others: 3, 3
- Miscellaneous: 3, 4
- Selenoamino acid metabolism: 3, 3
- ROS detoxification: 3, 6
- Ascorbate and aldarate metabolism: 2, 3
- Aminobenzoate degradation: 2, 2
- Nucleotide sugar metabolism: 2, 3
- tRNA Charging: 2, 2
- CoA catabolism: 2, 2
- Benzoate degradation: 1, 1
- Tropane, piperidine and pyridine alkaloid biosynthesis: 1, 1
- Tetrahydrobiopterin metabolism: 1, 1
- Biosynthesis of siderophore group nonribosomal peptides: 1, 1
- Squalene and cholesterol synthesis: 1, 1
- O-Glycan degradation: 1, 2
- Vitamin A metabolism: 1, 2
- Lipoate metabolism: 1, 2
- Carbon fixation in photosynthetic organisms: 1, 2
- Bile acid synthesis: 1, 2

Biomass reaction biomass320: 0.0030965 10-Formyltetrahydrofolate + 0.0030965 2-Demethylmenaquinone 8 + 0.0030965 5-Methyltetrahydrofolate + 0.0030965 acyl carrier protein + 0.025011 Peptidoglycan polymer (n subunits) + 0.0030965 Adenosylcobalamin + 0.42793 L-alanine + 0.0030965 S-Adenosyl-L-methionine + 0.2467 L-argininium(1+) + 0.20083 L-asparagine + 0.20083 L-aspartate(1-) + 40.1102 ATP + 0.0030965 calcium(2+) + 0.0030965 Chloride + 0.010648 cardiolipin (tetraoctadecanoyl, n-C18:0) + 0.010648 cardiolipin (14-methyl-hexadecanoyl, anteiso-C17) + 0.010648 cardiolipin (15-methyl-hexadecanoyl, iso-C17) + 0.0030965 Coenzyme A + 0.0030965 Co2+ + 0.025011 core oligosaccharide lipid A + 0.084104 CTP + 0.0030965 Cu2+ + 0.076146 L-cysteine + 0.016992 dATP + 0.015051 dCTP + 0.015051 dGTP + DNA replication + 0.016992 dTTP + 0.0030965 Flavin adenine dinucleotide oxidized + 0.0030965 Fe2+ + 0.0030965 Fe3+ + 0.21909 L-glutamine + 0.21909 L-glutamate(1-) + 0.50987 Glycine + 0.0030965 Reduced glutathione + 0.13541 GTP + 35.5403 Water + 0.079264 L-histidine + 0.2418 L-isoleucine + 0.0030965 potassium + 0.37539 L-leucine + 0.28544 L-lysinium(1+) + 0.1278 L-methionine + 0.0030965 magnesium + 0.0030965 Mn2+ + 0.0030965 Menaquinone 8 + 0.0030965 Nicotinamide adenine dinucleotide + 0.0030965 Nicotinamide adenine dinucleotide phosphate + 0.010648 phosphatidylethanolamine (dioctadecanoyl, n-C18:0) + 0.010648 Phosphatidylethanolamine (14-methyl-hexadecanoyl, anteiso-C17) + 0.010648 Phosphatidylethanolamine (15-methyl-hexadecanoyl, iso-C17) + 0.010648 Phosphatidylglycerol (dioctadecanoyl, n-C18:0) + 0.010648 Phosphatidylglycerol (14-methyl-hexadecanoyl, anteiso-C17) + 0.010648 Phosphatidylglycerol (15-methyl-hexadecanoyl, iso-C17) + 0.15452 L-phenylalanine + 0.0030965 Protoheme + 0.18435 L-proline + Protein biosynthesis + 0.0030965 Putrescine + 0.0030965 Pyridoxal 5-phosphate + 0.0030965 Ubiquinone-8 + 0.0030965 Riboflavin + RNA transcription + 0.17946 L-serine + 0.0030965 Siroheme + 0.0030965 sulfate + 0.0030965 Spermidine + 0.0030965 5,6,7,8-Tetrahydrofolate + 0.0030965 Thiamine diphosphate + 0.21107 L-threonine + 0.047202 L-tryptophan + 0.12068 L-tyrosine + 0.025011 Undecaprenyl diphosphate + 0.090832 UTP + 0.35223 L-valine + 0.0030965 Zinc => 0.025011 Peptidoglycan polymer (n-1 subunits) + 40 ADP + 0.0030965 apoprotein + Produced biomass + 0.0030965 Cobinamide + 0.0030965 5,6-Dimethylbenzimidazole + 40 proton + 39.9969 hydrogenphosphate + 0.4846 Diphosphate